Histidine metabolism in an organism or community that the file does not name
Subsystem of SRR9275277.asm1 (Gibbons-Lab/2021_microbiome_course_data), a genome-scale metabolic model of an organism or community that the file does not name. It holds 19 reactions and 19 genes.
The model file names no subsystems; reactions are grouped by the subsystem or pathway that their identifiers have in BiGG, VMH, KEGG or MetaCyc, so a group may be only a fragment of its pathway.

1. Allantoate amidinohydrolase  reversible, EC 3.5.3.4
   Allantoate + H2O <=> (-)-Ureidoglycolate + Urea  (cytosol)
   Rhea 11016, 11017; KEGG R02422; MetaNetX MNXR95767

2. N-Formyl-L-glutamate amidohydrolase, EC 3.5.1.68
   N-Formyl-L-glutamate + H2O => Formate + L-Glutamate + H+  (cytosol)
   Rhea 12476, 12477; KEGG R00525; MetaNetX MNXR101945

3. Histidinol-phosphate transaminase, EC 2.6.1.9
   L-Glutamate + 3-(Imidazol-4-yl)-2-oxopropyl phosphate => 2-Oxoglutarate + L-Histidinol phosphate  (cytosol)
   Genes: k141_16_32 or k141_39_128 or k141_60_60 or (k141_39_156 and k141_60_138) or (k141_60_138 and k141_60_60)
   Rhea 23744, 23745; KEGG R03243; MetaNetX MNXR95852

4. Histidinol-phosphatase, EC 3.1.3.15
   H2O + L-Histidinol phosphate => L-Histidinol + Phosphate  (cytosol)
   Genes: k141_16_31 or k141_21_16 or k141_69_117
   Rhea 14465, 14466; KEGG R03013; MetaNetX MNXR100642

5. Histidinol dehydrogenase, cytosol, EC 1.1.1.23
   H2O + L-Histidinol + 2 NAD+ => 3 H+ + L-Histidine + 2 NADH  (cytosol)
   Genes: k141_16_33
   Rhea 20641, 20642; KEGG R01158; MetaNetX MNXR100587

6. Histidase r, EC 4.3.1.3
   L-Histidine => Ammonium + Urocanate  (cytosol)
   Genes: k141_34_7
   Rhea 21232, 21233; KEGG R01168; MetaNetX MNXR100639

7. Urocanase, EC 4.2.1.49
   H2O + Urocanate => 4-Imidazolone-5-propanoate  (cytosol)
   Genes: k141_34_3
   Rhea 13101, 13102; KEGG R02914; MetaNetX MNXR105150

8. Imidazolonepropionase, EC 3.5.2.7
   4-Imidazolone-5-propanoate + H2O => N-Formimidoyl-L-glutamate  (cytosol)
   Genes: k141_34_5
   Rhea 23660, 23661; KEGG R02288; MetaNetX MNXR100896

9. Formimidoyltransferase cyclodeaminase, EC 2.1.2.5, 4.3.1.4
   N-Formimidoyl-L-glutamate + 5,6,7,8-Tetrahydrofolate => 5-Formiminotetrahydrofolate + L-Glutamate  (cytosol)
   Genes: k141_34_4
   Rhea 15097, 15098; KEGG R02287; MetaNetX MNXR100281

10. Histidinol dehydrogenase, EC 1.1.1.23
   H2O + L-Histidinol + 2 NAD+ => 3 H+ + L-Histidine + 2 NADH  (cytosol)
   Genes: k141_16_33
   Rhea 20641, 20642; KEGG R01158; MetaNetX MNXR100587

11. Histidinol dehydrogenase step (Histidinal forming)
   L-Histidinol + NAD+ <=> H+ + L-histidinal + NADH  (cytosol)
   Genes: k141_16_33

12. Histidinol dehydrogenase (histidine forming)
   H2O + L-histidinal + NAD+ => 2 H+ + L-Histidine + NADH  (cytosol)
   Genes: k141_16_33

13. Phosphoribosylpyrophosphate synthetase, EC 2.7.6.1
   ATP + Alpha-D-Ribose 5-phosphate <=> AMP + H+ + 5-Phospho-alpha-D-ribose 1-diphosphate  (cytosol)
   Genes: k141_39_74
   MetaNetX MNXR103215

14. ATP phosphoribosyltransferase, EC 2.4.2.17
   ATP + 5-Phospho-alpha-D-ribose 1-diphosphate => Diphosphate + 1-(5-Phosphoribosyl)-ATP  (cytosol)
   Genes: k141_16_34
   Rhea 18473, 18474; KEGG R01071; MetaNetX MNXR96132

15. Phosphoribosyl-ATP pyrophosphatase, EC 3.6.1.31
   H2O + 1-(5-Phosphoribosyl)-ATP => H+ + Diphosphate + 1-(5-Phosphoribosyl)-AMP  (cytosol)
   Genes: k141_16_116 or k141_16_33 or k141_60_135
   Rhea 22828, 22829; KEGG R04035; MetaNetX MNXR103155

16. Phosphoribosyl-AMP cyclohydrolase, EC 3.5.4.19
   H2O + 1-(5-Phosphoribosyl)-AMP => 1-(5-Phosphoribosyl)-5-[(5-phosphoribosylamino)methylideneamino]imidazole-4-carboxamide  (cytosol)
   Genes: k141_16_33 or k141_60_135
   Rhea 20049, 20050; KEGG R04037; MetaNetX MNXR103154

17. 1-(5-phosphoribosyl)-5-[(5-phosphoribosylamino)methylideneamino)imidazole-4-carboxamide isomerase, EC 5.3.1.16
   1-(5-Phosphoribosyl)-5-[(5-phosphoribosylamino)methylideneamino]imidazole-4-carboxamide <=> 5-[(5-phospho-1-deoxyribulos-1-ylamino)methylideneamino]-1-(5-phosphoribosyl)imidazole-4-carboxamide  (cytosol)
   Genes: k141_60_136 or k141_60_137
   Rhea 15469, 15470; KEGG R04640; MetaNetX MNXR103169

18. Imidazole-glycerol-3-phosphate synthase, EC 2.4.2.-, 4.1.3.-
   L-Glutamine + 5-[(5-phospho-1-deoxyribulos-1-ylamino)methylideneamino]-1-(5-phosphoribosyl)imidazole-4-carboxamide => 5-Amino-1-(5-Phospho-D-ribosyl)imidazole-4-carboxamide + D-erythro-1-(Imidazol-4-yl)glycerol 3-phosphate + L-Glutamate + H+  (cytosol)
   Genes: k141_60_136 or k141_60_138 or (k141_60_136 and k141_60_138)
   Rhea 24793, 24794; KEGG R04558; MetaNetX MNXR100811

19. Imidazoleglycerol-phosphate dehydratase, EC 4.2.1.19
   D-erythro-1-(Imidazol-4-yl)glycerol 3-phosphate => H2O + 3-(Imidazol-4-yl)-2-oxopropyl phosphate  (cytosol)
   Genes: k141_16_31
   Rhea 11040, 11041; KEGG R03457; MetaNetX MNXR100813